iPfu, Genome-scale metabolic model of Pyrococcus furiosus Strain DSM 3638 (zhanglab/GEM-iPfu): "Starch and sucrose metabolism"
Organism: an organism or community that the file does not name
14 reactions and 7 genes.

- H2O + Gentiobiose => 2 D-Glucose in the cytosol. Gentiobiose glucohydrolase, GH family 1 beta-glucosidase (BGL) (EC 3.2.1.21), encoded by PF0073. PMID 25209501, 10931188.
- H2O + beta-D-Glucoside <=> D-Glucose + ROH in the cytosol. D-Glucoside glucohydrolase (EC 3.2.1.21), encoded by PF0442.
- 4 D-Glucose + Amylose(n=4) => H2O + 4 Maltose in the cytosol. 4-alpha-glucanotransferase (GTase) (EC 2.4.1.25), encoded by PF0272. PMID 17035108.
- Phosphate + Maltose => D-Glucose + D-Glucose 1-phosphate (G1P) in the cytosol. Maltodextrin phosphorylase (MalP) (EC 2.4.1.1), encoded by PF1535. PMID 16513741, 18087736, 19054743. "R01555 in KEGG used C00663 to represent D-Glucose 1-phosphate, the alpha style of C00103; here we used C00103 to represent D-Glucose 1-phosphate to keep consistent to the rest of the reaction. Additionally, constrained to monodirectional to fix loop; consistent with phsiological role of the enzyme (pmid:16513741)"
- H2O + Laminaribiose => 2 D-Glucose in the cytosol. Laminaribiose glucohydrolase, GH family 1 beta-glucosidase (BGL) (EC 3.2.1.21), encoded by PF0073. PMID 25209501.
- ATP + D-Fructose <=> ADP + D-Fructose 6-phosphate (F6P) in the cytosol. ATP:D-fructose 6-phosphotransferase (EC 2.7.1.4), encoded by PF1738 and PF1458.
- 4 Phosphate + Starch (n=4) => 4 D-Glucose 1-phosphate (G1P) + Amylose(n=4) in the cytosol. Alpha-glucan starch phosphorylase (GlgP) (EC 2.4.1.1), encoded by PF1535. PMID 18087736, 19054743. "Constrained to monodirectional to fix loop; consistent with physiological role of the enzyme in starch degradation"
- 4 Phosphate + Amylose(n=4) => H2O + 4 D-Glucose 1-phosphate (G1P) in the cytosol. Alpha-glucan amylose phosphorylase (GlgP) (EC 2.4.1.1), encoded by PF1535. PMID 16513741, 18087736, 19054743. "Alpha-glucan phosphorylase catalyzes the reversible cleavage of alpha-1-4-linked glucose polymers into alpha-D-glucose-1-phosphate; the real equation should be Amylose1 + Orthophosphate <=> Amylose2 + D-Glucose 1-phosphate, where the Amylose1 is (C6H10O5)n, Amylose2 is (C6H10O5)n-1. Here the formula of amylose is simplified as n=4. Constrained to monodirectional to fix loop; consistent with its physiological role (pmid:16513741)"
- H2O + Cellohexaose => D-Glucose + Cellopentaose in the cytosol. Cellohexaose glucohydrolase, Thermostable beta-1,4 bond endoglucanase (EglA), encoded by PF0854. PMID 9864341.
- H2O + Cellopentaose => D-Glucose + Cellotetraose in the cytosol. Cellopentaose glucohydrolase, Thermostable beta-1,4 bond endoglucanase (EglA), encoded by PF0854. PMID 9864341.
- H2O + Cellotetraose => D-Glucose + Cellotriose in the cytosol. Cellotetraose glucohydrolase, Thermostable beta-1,4 bond endoglucanase (EglA), encoded by PF0854. PMID 9864341.
- H2O + Cellotriose => D-Glucose + Cellobiose in the cytosol. Cellotriose glucohydrolase, Thermostable beta-1,4 bond endoglucanase (EglA), encoded by PF0854. PMID 9864341.
- H2O + Cellobiose => 2 D-Glucose in the cytosol. Cellobiose glucohydrolase, Thermostable beta-1,4 bond endoglucanase (EglA) or GH family 1 beta-glucosidase (BGL), encoded by PF0854. PMID 9864341, 25209501.
- H2O + Sophorose => 2 D-Glucose in the cytosol. Sophorose glucohydrolase, GH family 1 beta-glucosidase (BGL) (EC 3.2.1.21), encoded by PF0073. PMID 25209501, 10931188.